Selenocompound metabolism in Clostridiales bacterium RUG303 & RUG439 & RUG453 / Firmicutes bacterium CAG:129 (metagenomic species pangenome msp_0777)
Subsystem of Gut microbiome atlas model msp_0777, a genome-scale metabolic model of Clostridiales bacterium RUG303 & RUG439 & RUG453 / Firmicutes bacterium CAG:129 (metagenomic species pangenome msp_0777). It holds 4 reactions.
The model file names no subsystems; reactions are grouped by the subsystem or pathway that their identifiers have in BiGG, VMH, KEGG or MetaCyc, so a group may be only a fragment of its pathway.

- H2O + ATP + Selenide <=> Phosphate + AMP + 2 H+ + Selenophosphate in the cytosol. ATP:selenide, water phosphotransferase (EC 2.7.9.3), no gene assigned.
- 2 H+ + Selenophosphate + L-Seryl-tRNA(Sec) <=> Phosphate + L-Selenocysteinyl-tRNA(Sec) in the cytosol. selenocysteine synthase (EC 2.9.1.1), no gene assigned.
- H2O + Selenomethionine <=> NH3 + 2-Oxobutyrate + Methaneselenol in the cytosol. Selenomethionine methanethiol-lyase (deaminating) (EC 4.4.1.11), no gene assigned.
- H2O + Selenocystathionine => NH3 + Pyruvate + Selenohomocysteine in the cytosol. Selenocystathionine L-homocysteine-lyase (deaminating) (EC 4.4.1.8), no gene assigned.